iECD_1391 (pascalaldo/bigg_models_data), a genome-scale metabolic model of an organism or community that the file does not name: subsystems with one or two reactions
The model file names no subsystems; reactions are grouped by the subsystem or pathway that their identifiers have in BiGG, VMH, KEGG or MetaCyc, so a group may be only a fragment of its pathway.

1. aconitate isomerase (spontaneous), EC 5.3.3.7
   trans-Aconitate <-> cis-Aconitate  (cytosol)
   Genes: none (spontaneous)
2. Trans-aconitate methyltransferase, EC 2.1.1.144
   trans-Aconitate + S-Adenosyl-L-methionine -> E-3-carboxy-2-pentenedioate 6-methyl ester + S-Adenosyl-L-homocysteine  (cytosol)
   Genes: ECD_01476
Subsystem: Alternate Carbon

1. ATP maintenance requirement, EC 3.6.1.15, 3.6.1.3, 3.6.1.5
   ATP + H2O -> ADP + H+ + Phosphate  (cytosol)
2. nucleoside-triphosphatase (ATP), EC 3.6.1.15, 3.6.1.3, 3.6.1.5
   ATP + H2O -> ADP + H+ + Phosphate  (cytosol)
   Genes: ECD_00616 or ECD_04031
Subsystem: Biomass and maintenance functions

1. betaine-aldehyde dehydrogenase, EC 1.2.1.8
   Betaine aldehyde + H2O + NAD+ -> Glycine betaine + 2 H+ + NADH  (cytosol)
   Genes: ECD_00268
Subsystem: Glycine, serine and threonine metabolism

1. betaine-aldehyde dehydrogenase, EC 1.2.1.8
   Betaine aldehyde + H2O + NADP+ -> Glycine betaine + 2 H+ + NADPH  (cytosol)
   Genes: ECD_00268
Subsystem: Alternate Carbon and Nitrogen source, Amines and Polyamines Metabolism

1. catalase, EC 1.11.1.21, 1.11.1.6
   2 Hydrogen peroxide -> 2 H2O + O2  (cytosol)
   Genes: ECD_01701 or ECD_03828 Closed in the default model.
2. superoxide dismutase, EC 1.15.1.1
   2 H+ + 2 Superoxide anion -> Hydrogen peroxide + O2  (cytosol)
   Genes: ECD_03794 or ECD_01626 Closed in the default model.
Subsystem: ROS Detoxification

1. choline dehydrogenase, EC 1.1.1, 1.1.1.1
   Choline + NAD+ -> Betaine aldehyde + H+ + NADH  (cytosol)
   Genes: ECD_00267
Subsystem: Other Amino Acid Metabolism

1. Cyanide sulfurtransferase, EC 2.8.1.1
   Hydrogen cyanide + Thiosulfate -> H+ + Sulfite + Thiocyanate  (cytosol)
   Genes: ECD_03276
Subsystem: Sulfite metabolism

1. flavodoxin reductase (NADPH)
   2 flavodoxin semi oxidized + NADPH -> 2 Flavodoxin reduced + H+ + NADP+  (cytosol)
   Genes: (ECD_00641 and ECD_03809) or (ECD_02727 and ECD_03809)
Subsystem: Iron uptake and metabolism

1. glutathione peridoxase, EC 1.11.1.9
   2 Reduced glutathione + Hydrogen peroxide -> Oxidized glutathione + 2 H2O  (cytosol)
   Genes: ECD_01679
Subsystem: Glutathione metabolism

1. HCO3 equilibration reaction, EC 4.2.1.1
   CO2 + H2O <-> H+ + Bicarbonate  (cytosol)
   Genes: ECD_00125 or ECD_00293
Subsystem: Butanoate metabolism

1. Isochorismate Synthase
   chorismate -> Isochorismate  (cytosol)
   Genes: ECD_00560
Subsystem: Ubiquinone and other terpenoid-quinone biosynthesis

1. polyphosphate kinase
   ATP + Diphosphate <-> ADP + Inorganic triphosphate  (cytosol)
   Genes: ECD_02393
2. polyphosphate kinase
   ATP + Phosphate <-> ADP + Diphosphate  (cytosol)
   Genes: ECD_02393
Subsystem: Respiration

1. Selenophosphate synthase, EC 2.7.9.3
   ATP + H2O + Selenide -> AMP + Phosphate + Selenophosphate  (cytosol)
   Genes: ECD_01733
Subsystem: Selenoamino acid metabolism

1. sulfite reductase (NADPH2)
   5 H+ + 3 NADPH + Sulfite -> 3 H2O + Hydrogen sulfide + 3 NADP+  (cytosol)
   Genes: ECD_02608 and ECD_02609
Subsystem: Sulfur metabolism

1. hydrogen peroxide reductase (thioredoxin), EC 1.11.1.15, 1.11.1.16
   Hydrogen peroxide + Reduced thioredoxin -> 2 H2O + Oxidized thioredoxin  (cytosol)
   Genes: (ECD_02372 and ECD_03659) or (ECD_02372 and ECD_02476) or ECD_01679
Subsystem: Cofactor and Prosthetic Group Metabolism

1. L-allo-Threonine Aldolase
   L-Allo-threonine -> Acetaldehyde + Glycine  (cytosol)
   Genes: ECD_02443 or ECD_00875
2. Threonine aldolase
   L-Threonine -> Acetaldehyde + Glycine  (cytosol)
   Genes: ECD_02443 or ECD_00875
Subsystem: Glycine, serine, alanine, and threonine metabolism

1. uricase, EC 1.7.3.3
   2 H2O + O2 + Urate -> Allantoin + CO2 + Hydrogen peroxide  (cytosol)
Subsystem: Nucleotides and nucleic acids

1. Pseudouridylate synthase
   2 H+ + alpha-D-Ribose 5-phosphate + Uracil -> H2O + Pseudouridine 5-phosphate  (cytosol)
   Genes: ECD_02484
Subsystem: Translation

1. 2-hydroxyhepta-2,4-diene-1,7-dioate isomerase
   2-Hydroxyhepta-2-4-dienedioate <-> 2-Oxohept-3-ene-1,7-dioate  (cytosol)
   Genes: ECD_04230
2. 2-oxo-hept-3-ene-1,7-dioate hydratase, EC 4.2.1.-
   2-Oxohept-3-ene-1,7-dioate + H2O -> 2,4-Dihydroxyhept-2-enedioate  (cytosol)
   Genes: ECD_04226
Subsystem: Tyrosine metabolism

1. hexadecenoyl coa cis trans isomerization
   Hexadecenoyl-CoA (n-C16:1CoA) -> trans-Hexadec-2-enoyl-CoA  (cytosol)
   Genes: ECD_03737
Subsystem: Fatty acid oxidation

1. phosphoribosylaminoimidazolesuccinocarboxamide synthase
   5-amino-1-(5-phospho-D-ribosyl)imidazole-4-carboxylate + L-Aspartate + ATP <-> (S)-2-[5-Amino-1-(5-phospho-D-ribosyl)imidazole-4-carboxamido]succinate + ADP + H+ + Phosphate  (cytosol)
   Genes: ECD_02368
Subsystem: Purine synthesis

1. tryptophan transaminase, EC 2.6.1.27
   2-Oxoglutarate + L-Tryptophan <-> L-Glutamate + Indolepyruvate  (cytosol)
   Genes: ECD_03926
Subsystem: Tryptophan metabolism

1. inositol transport in via proton symport
   H+ [extracellular space] + myo-Inositol [extracellular space] <-> H+ [cytosol] + myo-Inositol [cytosol]
Subsystem: Transport, extracellular

1. 3-oxoadipyl-CoA thiolase, EC 2.3.1.16, 2.3.1.174
   CoA + 3-Oxoadipyl-CoA -> Acetyl-CoA + Succinyl-CoA  (cytosol)
   Genes: ECD_02692
Subsystem: Benzoate degradation

1. Penicillin transport via outer membrane porin
   Penicillin G [extracellular space] <-> Penicillin G [periplasm]
   Genes: ECD_00238 or ECD_00933 or ECD_01348 or ECD_02142
2. 6 aminopenicillanic acid transport via outer membrane porin
   6 Aminopenicillanic acid [extracellular space] <-> 6 Aminopenicillanic acid [periplasm]
   Genes: ECD_00238 or ECD_00933 or ECD_01348 or ECD_02142
Subsystem: penicillin breakdown